Transport in Methylocystis bryophila
Subsystem of mbry_add_from_modelseed_4.xml_model (xinlia/BuildGEM), a genome-scale metabolic model of Methylocystis bryophila. It holds 56 reactions.
The model file names no subsystems; reactions are grouped by the subsystem or pathway that their identifiers have in BiGG, VMH, KEGG or MetaCyc, so a group may be only a fragment of its pathway.

1. Transport of methane, mitochondrial
   Methane [extracellular space] → Methane [cytosol]

2. nonpolar-amino-acid-transporting ATPase, EC 3.6.3.22
   L-Valine [extracellular space] + H2O [cytosol] + ATP [cytosol] → ADP [cytosol] + Phosphate [cytosol] + H+ [cytosol] + L-Valine [cytosol]

3. Gly-Phe ABC transporters, EC 3.A.1.5.-
   Gly-Phe [extracellular space] + H2O [cytosol] + ATP [cytosol] → Gly-Phe [cytosol] + ADP [cytosol] + Phosphate [cytosol] + H+ [cytosol]

4. Dipeptide transport via ABC system (ala-thr), EC 3.A.1.5.-
   ala-L-Thr-L [extracellular space] + H2O [cytosol] + ATP [cytosol] → ala-L-Thr-L [cytosol] + ADP [cytosol] + Phosphate [cytosol] + H+ [cytosol]

5. oligopeptide-transporting ATPase, EC 3.6.3.23
   ala-L-asp-L [extracellular space] + H2O [cytosol] + ATP [cytosol] → ala-L-asp-L [cytosol] + ADP [cytosol] + Phosphate [cytosol] + H+ [cytosol]

6. Gly-Leu ABC transporters, EC 3.A.1.5.-
   Gly-Leu [extracellular space] + H2O [cytosol] + ATP [cytosol] → Gly-Leu [cytosol] + ADP [cytosol] + Phosphate [cytosol] + H+ [cytosol]

7. PHEt6, EC 2.A.3.1.-
   L-Phenylalanine [extracellular space] + H+ [extracellular space] ⇌ H+ [cytosol] + L-Phenylalanine [cytosol]

8. D-malate transport in via proton symport
   D-Malate [extracellular space] + H+ [extracellular space] ⇌ D-Malate [cytosol] + H+ [cytosol]

9. nitrite transport in via proton symport, reversible
   Nitrite [extracellular space] + H+ [extracellular space] ⇌ H+ [cytosol] + Nitrite [cytosol]

10. oligopeptide-transporting ATPase, EC 3.6.3.23
   Ala-His [extracellular space] + H2O [cytosol] + ATP [cytosol] → Ala-His [cytosol] + ADP [cytosol] + Phosphate [cytosol] + H+ [cytosol]

11. Heme transport via ABC system
   Heme [extracellular space] + H2O [cytosol] + ATP [cytosol] → ADP [cytosol] + Phosphate [cytosol] + Heme [cytosol] + H+ [cytosol]

12. oligopeptide-transporting ATPase, EC 3.6.3.23
   Gly-Gln [extracellular space] + H2O [cytosol] + ATP [cytosol] → Gly-Gln [cytosol] + ADP [cytosol] + Phosphate [cytosol] + H+ [cytosol]

13. nitrate transport in via proton symport
   Nitrate [extracellular space] + H+ [extracellular space] → H+ [cytosol] + Nitrate [cytosol]

14. Nitrate reductase cytochrome-c type (2 protons translocated)
   Cytochrome-C-red [cytosol] + 3 H+ [extracellular space] + Nitrate [cytosol] → Cytochrome-C-ox [cytosol] + H2O [cytosol] + Nitrite [cytosol]

15. ATP phosphohydrolase (ferric-ion-transporting), EC 3.6.3.30
   fe3 [extracellular space] + H2O [cytosol] + ATP [cytosol] → ADP [cytosol] + Phosphate [cytosol] + H+ [cytosol] + fe3 [cytosol]

16. oligopeptide-transporting ATPase, EC 3.6.3.23
   Gly-Met [extracellular space] + H2O [cytosol] + ATP [cytosol] → Gly-Met [cytosol] + ADP [cytosol] + Phosphate [cytosol] + H+ [cytosol]

17. nonpolar-amino-acid-transporting ATPase, EC 3.6.3.22
   L-Leucine [extracellular space] + H2O [cytosol] + ATP [cytosol] → ADP [cytosol] + Phosphate [cytosol] + H+ [cytosol] + L-Leucine [cytosol]

18. oligopeptide-transporting ATPase, EC 3.6.3.23
   Ala-Gln [extracellular space] + H2O [cytosol] + ATP [cytosol] → Ala-Gln [cytosol] + ADP [cytosol] + Phosphate [cytosol] + H+ [cytosol]

19. cadminum transport out via antiport
   H+ [extracellular space] + K+ [extracellular space] + Cd2+ [cytosol] ⇌ H+ [cytosol] + K+ [cytosol] + Cd2+ [extracellular space]

20. nonpolar-amino-acid-transporting ATPase, EC 3.6.3.22
   L-Methionine [extracellular space] + H2O [cytosol] + ATP [cytosol] → ADP [cytosol] + Phosphate [cytosol] + L-Methionine [cytosol] + H+ [cytosol]

21. ATP phosphohydrolase (vitamin B12-importing), EC 3.6.3.33
   Vitamin B12r [extracellular space] + H2O [cytosol] + ATP [cytosol] → Vitamin B12r [cytosol] + ADP [cytosol] + Phosphate [cytosol] + H+ [cytosol]

22. cytosine transport in via proton symport
   Cytosine [extracellular space] + H+ [extracellular space] ⇌ Cytosine [cytosol] + H+ [cytosol]

23. phosphate ABC transporter permease protein
   PPi [cytosol] + H+ [cytosol] → PPi [extracellular space] + H+ [extracellular space]

24. oligopeptide-transporting ATPase, EC 3.6.3.23
   gly-asp-L [extracellular space] + H2O [cytosol] + ATP [cytosol] → gly-asp-L [cytosol] + ADP [cytosol] + Phosphate [cytosol] + H+ [cytosol]

25. Lead (Pb+2) ABC transporter
   Pb [cytosol] + H2O [cytosol] + ATP [cytosol] → Pb [extracellular space] + ADP [cytosol] + Phosphate [cytosol] + H+ [cytosol]

26. oligopeptide-transporting ATPase, EC 3.6.3.23
   L-alanylglycine [extracellular space] + H2O [cytosol] + ATP [cytosol] → L-alanylglycine [cytosol] + ADP [cytosol] + Phosphate [cytosol] + H+ [cytosol]

27. riboflavin transport in via proton symport
   Riboflavin [extracellular space] + H+ [extracellular space] ⇌ Riboflavin [cytosol] + H+ [cytosol]

28. Dipeptide transport via ABC system (gly-glu)
   gly-glu-L [extracellular space] + H2O [cytosol] + ATP [cytosol] → gly-glu-L [cytosol] + ADP [cytosol] + Phosphate [cytosol] + H+ [cytosol]

29. nonpolar-amino-acid-transporting ATPase, EC 3.6.3.22
   L-Isoleucine [extracellular space] + H2O [cytosol] + ATP [cytosol] → ADP [cytosol] + Phosphate [cytosol] + H+ [cytosol] + L-Isoleucine [cytosol]

30. Pyridoxal transport
   Pyridoxal [extracellular space] ⇌ Pyridoxal [cytosol]

31. Gly-Try ABC transporters, EC 3.A.1.5.-
   Gly-Tyr [extracellular space] + H2O [cytosol] + ATP [cytosol] → Gly-Tyr [cytosol] + ADP [cytosol] + Phosphate [cytosol] + H+ [cytosol]

32. oligopeptide-transporting ATPase, EC 3.6.3.23
   Ala-Leu [extracellular space] + H2O [cytosol] + ATP [cytosol] → Ala-Leu [cytosol] + ADP [cytosol] + Phosphate [cytosol] + H+ [cytosol]

33. phosphonate-transporting ATPase, EC 3.6.3.28, 7.3.2.2
   Phosphonate [extracellular space] + H2O [cytosol] + ATP [cytosol] → Phosphonate [cytosol] + ADP [cytosol] + Phosphate [cytosol] + H+ [cytosol]

34. Dipeptide transport via ABC system (met-ala), EC 3.A.1.5.-
   met-L-ala-L [extracellular space] + H2O [cytosol] + ATP [cytosol] → met-L-ala-L [cytosol] + ADP [cytosol] + Phosphate [cytosol] + H+ [cytosol]

35. folate transport via proton simport
   Folate [extracellular space] + H+ [extracellular space] ⇌ Folate [cytosol] + H+ [cytosol]

36. Gly-Cys ABC transporters, EC 3.A.1.5.-
   Gly-Cys [extracellular space] + H2O [cytosol] + ATP [cytosol] → Gly-Cys [cytosol] + ADP [cytosol] + Phosphate [cytosol] + H+ [cytosol]

37. cobalt (Co+2) transport via diffusion (extracellular to periplasm)
   Co2+ [cytosol] ⇌ Co2+ [extracellular space]

38. magnesium transport in/out via permease (no H+), EC 1.A.35.-.-
   Mg [cytosol] ⇌ Mg [extracellular space]

39. sulfate transport in via proton symport, EC 2.A.53.-.-
   Sulfate [extracellular space] + H+ [extracellular space] ⇌ Sulfate [cytosol] + H+ [cytosol]

40. Dipeptide transport via ABC system (gly-asn), EC 3.A.1.5.-
   gly-asn-L [extracellular space] + H2O [cytosol] + ATP [cytosol] → gly-asn-L [cytosol] + ADP [cytosol] + Phosphate [cytosol] + H+ [cytosol]

41. MOPS transport via ABC system
   MOPS [extracellular space] + H2O [cytosol] + ATP [cytosol] → MOPS [cytosol] + ADP [cytosol] + Phosphate [cytosol] + H+ [cytosol]

42. cytochrome-c oxidase (H+/e- = 2), EC 1.9.3.1
   0.5 O2 [cytosol] + 6 H+ [cytosol] + 2 Cytochrome c2+ [cytosol] → H2O [cytosol] + 4 H+ [extracellular space] + 2 Cytochrome c3+ [cytosol]

43. K(+)-importing ATPase, EC 3.6.3.10, 3.6.3.12
   H2O [cytosol] + ATP [cytosol] + K+ [extracellular space] → ADP [cytosol] + Phosphate [cytosol] + H+ [cytosol] + K+ [cytosol]

44. spermidine transport via ABC system, EC 3.6.3.31
   Spermidine [extracellular space] + H2O [cytosol] + ATP [cytosol] → ADP [cytosol] + Phosphate [cytosol] + H+ [cytosol] + Spermidine [cytosol]

45. putrescine transport via ABC system, EC 3.6.3.31
   Putrescine [extracellular space] + H2O [cytosol] + ATP [cytosol] → ADP [cytosol] + Phosphate [cytosol] + H+ [cytosol] + Putrescine [cytosol]

46. Dipeptide transport via ABC system (gly-pro-L), EC 3.A.1.5.-
   gly-pro-L [extracellular space] + H2O [cytosol] + ATP [cytosol] → gly-pro-L [cytosol] + ADP [cytosol] + Phosphate [cytosol] + H+ [cytosol]

47. cysteate transport via ABC system
   L-Cysteate [extracellular space] + H2O [cytosol] + ATP [cytosol] → ADP [cytosol] + Phosphate [cytosol] + H+ [cytosol] + L-Cysteate [cytosol]

48. sulfate-transporting ATPase, EC 3.6.3.25
   Sulfate [extracellular space] + H2O [cytosol] + ATP [cytosol] → ADP [cytosol] + Phosphate [cytosol] + Sulfate [cytosol] + H+ [cytosol]

49. Vitamin ABC transport
   Vitamin B12 [extracellular space] + H2O [cytosol] + ATP [cytosol] → Vitamin B12 [cytosol] + ADP [cytosol] + Phosphate [cytosol] + H+ [cytosol]

50. Transport of dicarboxylates, extracellular, EC 2.A.56.-.-
   H+ [extracellular space] + Fumarate [extracellular space] → H+ [cytosol] + Fumarate [cytosol]

51. SERt2, EC 2.A.42.-.-
   L-Serine [extracellular space] + H+ [extracellular space] ⇌ H+ [cytosol] + L-Serine [cytosol]

52. Copper transport via ABC system
   H2O [cytosol] + ATP [cytosol] + Cu2+ [extracellular space] → ADP [cytosol] + Phosphate [cytosol] + Cu2+ [cytosol] + H+ [cytosol]

53. Dipeptide transport via ABC system (ala-glu), EC 3.A.1.5.-
   ala-L-glu-L [extracellular space] + H2O [cytosol] + ATP [cytosol] → ala-L-glu-L [cytosol] + ADP [cytosol] + Phosphate [cytosol] + H+ [cytosol]

54. hexanesulfonate transport via ABC system
   hexanesulfonate [extracellular space] + H2O [cytosol] + ATP [cytosol] → hexanesulfonate [cytosol] + ADP [cytosol] + Phosphate [cytosol] + H+ [cytosol]

55. ZN2t4
   Zn2+ [cytosol] + H+ [extracellular space] + K+ [extracellular space] ⇌ Zn2+ [extracellular space] + H+ [cytosol] + K+ [cytosol]

56. zinc transport via ABC system, EC 3.A.1.15.-, 7.2.2.s
   Zn2+ [extracellular space] + H2O [cytosol] + ATP [cytosol] → ADP [cytosol] + Phosphate [cytosol] + Zn2+ [cytosol] + H+ [cytosol]